Achromobacter xylosoxidans GCA_900009115.1 (cristalzucsd/Achromobacter_xylosoxidans): Transport, Outer Membrane
Organism: Achromobacter xylosoxidans
30 reactions and 14 genes.
The model file names no subsystems; reactions are grouped by the subsystem or pathway that their identifiers have in BiGG, VMH, KEGG or MetaCyc, so a group may be only a fragment of its pathway.

- Inosine [extracellular] <=> Inosine [periplasm]. Inosine transport via diffusion (extracellular to periplasm), encoded by G_CUR70469__46__1.
- Dodecanoate (n-C12:0) [extracellular] => Dodecanoate (n-C12:0) [periplasm]. Fatty acid (dodecanoate) transport via facilitated irreversible diffusion (extracellular to periplasm), encoded by G_CUR70103__46__1.
- Tetradecanoate (n-C14:0) [extracellular] => Tetradecanoate (n-C14:0) [periplasm]. Tetradecanoate transport via facilitated irreversible diffusion (extracellular to periplasm), encoded by G_CUR70103__46__1.
- Hexadecanoate (n-C16:0) [extracellular] => Hexadecanoate (n-C16:0) [periplasm]. Hexadecanoate transport via facilitated irreversible diffusion (extracellular to periplasm), encoded by G_CUR70103__46__1.
- Octadecanoate (n-C18:0) [extracellular] => Octadecanoate (n-C18:0) [periplasm]. Octadecanoate transport via facilitated irreversible diffusion (extracellular to periplasm), encoded by G_CUR70103__46__1.
- Octadecenoate (n-C18:1) [extracellular] => Octadecenoate (n-C18:1) [periplasm]. Octadecenoate (n-C18:1) transport via facilitated irreversible diffusion (extracellular to periplasm), encoded by G_CUR70103__46__1.
- Tetradecenoate (n-C14:1) [extracellular] => Tetradecenoate (n-C14:1) [periplasm]. Tetradecenoate transport via facilitated irreversible diffusion (extracellular to periplasm), encoded by G_CUR70103__46__1.
- Hexadecenoate (n-C16:1) [extracellular] => Hexadecenoate (n-C16:1) [periplasm]. Hexadecenoate transport via facilitated irreversible diffusion (extracellular to periplasm), encoded by G_CUR70103__46__1.
- 1-O-methyl-Beta-D-glucuronate [extracellular] <=> 1-O-methyl-Beta-D-glucuronate [periplasm]. 1-O-methyl-Beta-D-glucuronate via diffusion (extracellular), no gene assigned.
- D-Glucose [extracellular] <=> D-Glucose [periplasm]. Glucose transport via diffusion (extracellular to periplasm), no gene assigned.
- H+ [periplasm] + Fe(III)dicitrate [extracellular] => H+ [cytoplasm] + Fe(III)dicitrate [periplasm]. Ferric-dicitrate transport via ton system (extracellular), encoded by G_CUR65621__46__1.
- H+ [periplasm] + Chloramphenicol [periplasm] => H+ [cytoplasm] + Chloramphenicol [extracellular]. Chloramphenicol transport via TolC system, encoded by G_CUR68320__46__1 and G_CUR65883__46__1 and G_CUR68321__46__1.
- Fusidic acid [periplasm] + H+ [periplasm] => H+ [cytoplasm] + Fusidic acid [extracellular]. Fusidic acid transport via TolC system, encoded by G_CUR68320__46__1 and G_CUR65883__46__1 and G_CUR68321__46__1.
- H+ [periplasm] + Minocycline [periplasm] => H+ [cytoplasm] + Minocycline [extracellular]. Minocycline transport via TolC system, encoded by G_CUR68320__46__1 and G_CUR65883__46__1 and G_CUR68321__46__1.
- H+ [periplasm] + Doxorubicin [periplasm] => H+ [cytoplasm] + Doxorubicin [extracellular]. Doxorubicin transport via TolC system, encoded by G_CUR68320__46__1 and G_CUR65883__46__1 and G_CUR68321__46__1.
- H+ [periplasm] + Tetracycline [periplasm] => H+ [cytoplasm] + Tetracycline [extracellular]. Tetracycline transport via TolC system, encoded by G_CUR68320__46__1 and G_CUR65883__46__1 and G_CUR68321__46__1.
- Fe-enterobactin [extracellular] + H+ [periplasm] => H+ [cytoplasm] + Fe-enterobactin [periplasm]. Fe-enterobactin transport via ton system (extracellular), encoded by G_CUR69522__46__1 and G_CUR65621__46__1 and G_CUR64677__46__1.
- Adenosylcobalamin [extracellular] + H+ [periplasm] => H+ [cytoplasm] + Adenosylcobalamin [periplasm]. Adenosylcobalimin transport via ton system (extermal), encoded by G_CUR65621__46__1 and G_CUR64677__46__1.
- H+ [periplasm] + Cobinamide [extracellular] => H+ [cytoplasm] + Cobinamide [periplasm]. Cobinamide transport via ton system (extermal), encoded by G_CUR65621__46__1 and G_CUR64677__46__1.
- H+ [periplasm] + Cob(I)alamin [extracellular] => H+ [cytoplasm] + Cob(I)alamin [periplasm]. Cob(1)alamin transport via ton system (extermal), encoded by G_CUR65621__46__1 and G_CUR64677__46__1.
- H+ [periplasm] + Ferric 2,3-dihydroxybenzoylserine [extracellular] => H+ [cytoplasm] + Ferric 2,3-dihydroxybenzoylserine [periplasm]. Ferric 2,3-dihydroxybenzoylserine transport via ton system (extracellular), encoded by (G_CUR65143__46__1 and G_CUR64677__46__1) or (G_CUR64677__46__1 and G_CUR65997__46__1).
- H+ [periplasm] + Coprogen [extracellular] => H+ [cytoplasm] + Coprogen [periplasm]. Coprogen transport via ton system (extracellular), encoded by G_CUR65621__46__1 and G_CUR64677__46__1.
- H+ [extracellular] + Cu+ [cytoplasm] => H+ [cytoplasm] + Cu+ [extracellular]. Copper transport out via proton antiport, encoded by G_CUR66603__46__1 and G_CUR66112__46__1 and G_CUR65172__46__1.
- H+ [periplasm] + Generic ferrioxamine-Fe-III [extracellular] => H+ [cytoplasm] + Generic ferrioxamine-Fe-III [periplasm]. Ferroxamine transport via ton system (extracellular), encoded by G_CUR64980__46__1 and G_CUR65621__46__1.
- H+ [periplasm] + Fe(III)hydroxamate [extracellular] => H+ [cytoplasm] + Fe(III)hydroxamate [periplasm]. Fe(III)hydroxamine transport via ton system (extracellular), encoded by G_CUR64980__46__1 and G_CUR65621__46__1 and G_CUR64677__46__1.
- H+ [periplasm] + Ferrichrome [extracellular] => H+ [cytoplasm] + Ferrichrome [periplasm]. Ferrichrome transport via ton system (extracellular), encoded by G_CUR64677__46__1 and G_CUR65621__46__1 and G_CUR64980__46__1.
- Rifampin [extracellular] <=> Rifampin [periplasm]. Rifampin transport via diffusion (extracellular to periplasm), spontaneous (no gene).
- H+ [periplasm] + Rifampin [periplasm] => H+ [cytoplasm] + Rifampin [extracellular]. Rifampin transport via TolC system, encoded by G_CUR68320__46__1 and G_CUR65883__46__1 and G_CUR68321__46__1.
- Novobiocin [extracellular] <=> Novobiocin [periplasm]. Novobiocin transport via diffusion (extracellular to periplasm), spontaneous (no gene).
- Novobiocin [periplasm] + H+ [periplasm] => Novobiocin [extracellular] + H+ [cytoplasm]. Novobiocin transport via TolC system, encoded by G_CUR68320__46__1 and G_CUR65883__46__1 and G_CUR68321__46__1.